Amino sugar and nucleotide sugar metabolism in Lactiplantibacillus plantarum CMPG5300
Subsystem of Lactobacillus plantarum CMPG5300 (Tjmoutinho/Lactobacillus), a genome-scale metabolic model of Lactiplantibacillus plantarum CMPG5300. It holds 16 reactions and 21 genes.
The model file names no subsystems; reactions are grouped by the subsystem or pathway that their identifiers have in BiGG, VMH, KEGG or MetaCyc, so a group may be only a fragment of its pathway.

1. N-Acetylneuraminate pyruvate-lyase (N-acetyl-D-mannosamine-forming), EC 2.7.1.59, 4.1.3.3, 4.2.1.66
   Neu5Ac <-> Pyruvate + N-Acetyl-D-mannosamine  (cytosol)
   Genes: 1304889_._3_._peg_._3065 or 1304889_._3_._peg_._3065

2. ATP:N-acyl-D-mannosamine 6-phosphotransferase, EC 2.7.1.60
   ATP + N-Acetyl-D-mannosamine <-> ADP + H+ + N-Acetylmannosamine 6-phosphate  (cytosol)
   Genes: 1304889_._3_._peg_._2545 or 1304889_._3_._peg_._3064 or 1304889_._3_._peg_._3122

3. N-Acetyl-D-glucosamine 6-phosphate 2-epimerase, EC 5.1.3.9
   N-Acetyl-D-glucosamine 6-phosphate <-> N-Acetylmannosamine 6-phosphate  (cytosol)
   Genes: 1304889_._3_._peg_._3066

4. ATP:L-arabinose 1-phosphotransferase, EC 2.7.1.46
   ATP + L-Arabinose <-> ADP + H+ + beta-L-Arabinose 1-phosphate  (cytosol)
   Genes: 1304889_._3_._peg_._3089

5. CDP-3,6-dideoxy-D-glucose 2-epimerase, EC 5.1.3.10
   CDPparatose <-> CDPtyvelose  (cytosol)
   Genes: 1304889_._3_._peg_._1038

6. N-Acetyl-D-glucosamine-6-phosphate amidohydrolase, EC 3.5.1.25
   H2O + N-Acetyl-D-glucosamine 6-phosphate <-> Acetate + D-Glucosamine phosphate  (cytosol)
   Genes: 1304889_._3_._peg_._494

7. D-glucosamine-6-phosphate aminohydrolase (ketol isomerizing), EC 3.5.99.6
   H2O + D-Glucosamine phosphate -> NH3 + D-fructose-6-phosphate  (cytosol)
   Genes: 1304889_._3_._peg_._201

8. D-Glucosamine 1-phosphate 1,6-phosphomutase, EC 5.4.2.10
   D-Glucosamine1-phosphate <-> D-Glucosamine phosphate  (cytosol)
   Genes: 1304889_._3_._peg_._661

9. UDP-N-acetylmuramate:NADP+ oxidoreductase, EC 1.1.1.158, 1.3.1.98
   NADP + UDP-MurNAc <-> NADPH + H+ + UDP-N-acetylglucosamine enolpyruvate  (cytosol)
   Genes: 1304889_._3_._peg_._655

10. Phosphoenolpyruvate:UDP-N-acetyl-D-glucosamine 1-carboxyvinyl-transferase, EC 2.5.1.7
   UDP-N-acetylglucosamine + Phosphoenolpyruvate <-> Phosphate + UDP-N-acetylglucosamine enolpyruvate  (cytosol)
   Genes: 1304889_._3_._peg_._2063 or 1304889_._3_._peg_._443

11. Acetyl-CoA:D-glucosamine-1-phosphate N-acetyltransferase, EC 2.3.1.157
   Acetyl-CoA + D-Glucosamine1-phosphate -> CoA + H+ + N-Acetyl-D-glucosamine1-phosphate  (cytosol)
   Genes: 1304889_._3_._peg_._425 and 1304889_._3_._peg_._425

12. UTP:N-acetyl-alpha-D-glucosamine-1-phosphate uridylyltransferase, EC 2.7.7.23
   UTP + N-Acetyl-D-glucosamine1-phosphate <-> PPi + UDP-N-acetylglucosamine  (cytosol)
   Genes: (1304889_._3_._peg_._425 and 1304889_._3_._peg_._425) or (1304889_._3_._peg_._20 or 1304889_._3_._peg_._3470)

13. UDP-N-acetyl-D-glucosamine 2-epimerase, EC 3.2.1.183, 5.1.3.14
   H2O + UDP-N-acetylglucosamine -> UDP + N-Acetyl-D-mannosamine  (cytosol)
   Genes: 1304889_._3_._peg_._1038

14. UDP-N-acetyl-D-glucosamine 4-epimerase, EC 5.1.3.2, 5.1.3.7
   UDP-N-acetylglucosamine <-> UDP-N-acetyl-D-galactosamine  (cytosol)
   Genes: 1304889_._3_._peg_._1057 or 1304889_._3_._peg_._1838 or 1304889_._3_._peg_._2980 or 1304889_._3_._peg_._564

15. UDP-N-acetyl-D-glucosamine 2-epimerase, EC 5.1.3.14
   UDP-N-acetylglucosamine <-> UDP-N-acetyl-D-mannosamine  (cytosol)
   Genes: 1304889_._3_._peg_._1038

16. ATP:D-galacturonate 1-phosphotransferase, EC 2.7.1.44
   ATP + D-Galacturonate <-> ADP + H+ + D-Galacturonate 1-phosphate  (cytosol)
   Genes: 1304889_._3_._peg_._1365

Genes: 1304889_._3_._peg_._3065, 1304889_._3_._peg_._3089, 1304889_._3_._peg_._1038, 1304889_._3_._peg_._1057, 1304889_._3_._peg_._1838, 1304889_._3_._peg_._2980, 1304889_._3_._peg_._564, 1304889_._3_._peg_._494, 1304889_._3_._peg_._2545, 1304889_._3_._peg_._3064, 1304889_._3_._peg_._3122, 1304889_._3_._peg_._201, 1304889_._3_._peg_._3066, 1304889_._3_._peg_._655, 1304889_._3_._peg_._2063, 1304889_._3_._peg_._443, 1304889_._3_._peg_._425, 1304889_._3_._peg_._1365, 1304889_._3_._peg_._661, 1304889_._3_._peg_._20, 1304889_._3_._peg_._3470